A KEGG organism pathway
Organism: Paenibacillus polymyxa M1 (Prokaryotes > Bacteria > Bacilli > Paenibacillus)
Projected from a reference pathway through KEGG orthologs, so not all of it need apply to this organism.

Reaction sequence 1:
1. Pyruvate + Thiamin diphosphate => 2-(alpha-Hydroxyethyl)thiamine diphosphate. Pyruvate + Thiamin diphosphate <=> 2-(alpha-Hydroxyethyl)thiamine diphosphate + CO2 (R00014, EC 1.2.4.1). Catalysed by pyruvate dehydrogenase E1 component subunit alpha: pdhA (PPM_2598); pyruvate dehydrogenase E1 component subunit beta: pdhB (PPM_2597).
2. 2-(alpha-Hydroxyethyl)thiamine diphosphate + Enzyme N6-(lipoyl)lysine <=> [Dihydrolipoyllysine-residue acetyltransferase] S-acetyldihydrolipoyllysine + Thiamin diphosphate (R03270, EC 1.2.4.1). Catalysed by pyruvate dehydrogenase E1 component subunit alpha: pdhA; pyruvate dehydrogenase E1 component subunit beta: pdhB.
3. [Dihydrolipoyllysine-residue acetyltransferase] S-acetyldihydrolipoyllysine => Acetyl-CoA + Enzyme N6-(dihydrolipoyl)lysine. Acetyl-CoA + Enzyme N6-(dihydrolipoyl)lysine <=> CoA + [Dihydrolipoyllysine-residue acetyltransferase] S-acetyldihydrolipoyllysine (R02569, EC 2.3.1.12). Catalysed by pyruvate dehydrogenase E2 component (dihydrolipoyllysine-residue acetyltransferase): pdhC (PPM_2596).
- Alternative to steps 1-3: Pyruvate => Acetyl-CoA. Pyruvate + CoA + NAD+ <=> Acetyl-CoA + CO2 + NADH + H+ (R00209, EC 1.2.1.104). Catalysed by pyruvate dehydrogenase E1 component subunit alpha: pdhA; pyruvate dehydrogenase E1 component subunit beta: pdhB; dihydrolipoyl dehydrogenase: lpdA (PPM_0621), pdhD (PPM_2595), lpdV (PPM_3010); pyruvate dehydrogenase E2 component (dihydrolipoyllysine-residue acetyltransferase): pdhC. Alternatively: 2 Reduced ferredoxin + Acetyl-CoA + CO2 + 2 H+ <=> 2 Oxidized ferredoxin + Pyruvate + CoA (R01196, EC 1.2.7.1). Catalysed by pyruvate ferredoxin oxidoreductase alpha subunit: porA (PPM_2985); pyruvate ferredoxin oxidoreductase gamma subunit: porG (PPM_2986).
4. Enzyme N6-(dihydrolipoyl)lysine <=> Enzyme N6-(lipoyl)lysine. Enzyme N6-(dihydrolipoyl)lysine + NAD+ <=> Enzyme N6-(lipoyl)lysine + NADH + H+ (R07618, EC 1.8.1.4). Catalysed by dihydrolipoyl dehydrogenase: lpdA, pdhD, lpdV.

Reaction sequence 2:
1. Octanoyl-[acp] => [Lipoyl-carrier protein E2]-N6-octanoyl-L-lysine. Octanoyl-[acp] + Lipoyl-carrier protein E2 <=> [Lipoyl-carrier protein E2]-N6-octanoyl-L-lysine + Acyl-carrier protein (R12427, EC 2.3.1.181). Catalysed by lipoyl(octanoyl) transferase: lipB (PPM_3006).
2. [Lipoyl-carrier protein E2]-N6-octanoyl-L-lysine => Enzyme N6-(dihydrolipoyl)lysine. [Lipoyl-carrier protein E2]-N6-octanoyl-L-lysine + [Fe-S] cluster scaffold protein carrying a [4Fe-4S]2+ cluster + 2 S-Adenosyl-L-methionine + 2 Reduced [2Fe-2S] ferredoxin + 8 H+ <=> Enzyme N6-(dihydrolipoyl)lysine + [Fe-S] cluster scaffold protein + 2 Hydrogen sulfide + 4 Fe2+ + 2 L-Methionine + 2 5'-Deoxyadenosine + 2 Oxidized [2Fe-2S] ferredoxin (R12423, EC 2.8.1.8). Catalysed by lipoyl synthase: lipA3 (PPM_4141).
3. From the substrate of step 1: Octanoyl-[acp] => [Glycine cleavage system H]-N6-octanoyl-L-lysine. Octanoyl-[acp] + Glycine cleavage system H <=> [Glycine cleavage system H]-N6-octanoyl-L-lysine + Acyl-carrier protein (R12428, EC 2.3.1.181). Catalysed by lipoyl(octanoyl) transferase: lipB.
4. [Glycine cleavage system H]-N6-octanoyl-L-lysine => Dihydrolipoylprotein. [Glycine cleavage system H]-N6-octanoyl-L-lysine + [Fe-S] cluster scaffold protein carrying a [4Fe-4S]2+ cluster + 2 S-Adenosyl-L-methionine + 2 Reduced [2Fe-2S] ferredoxin + 8 H+ <=> Dihydrolipoylprotein + [Fe-S] cluster scaffold protein + 2 Hydrogen sulfide + 4 Fe2+ + 2 L-Methionine + 2 5'-Deoxyadenosine + 2 Oxidized [2Fe-2S] ferredoxin (R12424, EC 2.8.1.8). Catalysed by lipoyl synthase: lipA3.

Reaction sequence 3:
1. Glycine + Lipoylprotein <=> [Protein]-S8-aminomethyldihydrolipoyllysine + CO2 (R03425, EC 1.4.4.2). Catalysed by glycine cleavage system P protein (glycine dehydrogenase) subunit 1: yqhJ (PPM_3793); glycine cleavage system P protein (glycine dehydrogenase) subunit 2: yqhK (PPM_3794).
2. [Protein]-S8-aminomethyldihydrolipoyllysine + Tetrahydrofolate <=> Dihydrolipoylprotein + 5,10-Methylenetetrahydrofolate + Ammonia (R04125, EC 2.1.2.10). Catalysed by glycine cleavage system T protein (aminomethyltransferase): gcvT (PPM_3792).
3. Dihydrolipoylprotein <=> Lipoylprotein. Dihydrolipoylprotein + NAD+ <=> Lipoylprotein + NADH + H+ (R03815, EC 1.8.1.4). Catalysed by dihydrolipoyl dehydrogenase: lpdA, pdhD, lpdV.
4. From the substrate of step 2: Glycine + Tetrahydrofolate => Ammonia + 5,10-Methylenetetrahydrofolate. Glycine + Tetrahydrofolate + NAD+ <=> 5,10-Methylenetetrahydrofolate + Ammonia + CO2 + NADH + H+ (R01221, EC 1.4.1.27). Catalysed by glycine cleavage system P protein (glycine dehydrogenase) subunit 1: yqhJ; glycine cleavage system P protein (glycine dehydrogenase) subunit 2: yqhK; dihydrolipoyl dehydrogenase: lpdA, pdhD, lpdV; glycine cleavage system T protein (aminomethyltransferase): gcvT; glycine cleavage system H protein: gcvH (PPM_3791).

Further reactions:
- Dihydrolipoylprotein => Enzyme N6-(dihydrolipoyl)lysine. Dihydrolipoylprotein + Lipoyl-carrier protein E2 <=> Glycine cleavage system H + Enzyme N6-(dihydrolipoyl)lysine (R12432, EC 2.3.1.204). Catalysed by lipoyl-[GcvH]:protein N-lipoyltransferase: ywfL (PPM_0737).
- Links Enzyme N6-(dihydrolipoyl)lysine + 2-Methylpropanoyl-CoA and [Dihydrolipoyllysine-residue (2-methylpropanoyl)transferase] S-(2-methylpropanoyl)dihydrolipoyllysine. 2-Methylpropanoyl-CoA + Enzyme N6-(dihydrolipoyl)lysine <=> CoA + [Dihydrolipoyllysine-residue (2-methylpropanoyl)transferase] S-(2-methylpropanoyl)dihydrolipoyllysine (R02662, EC 2.3.1.168). Catalysed by 2-oxoisovalerate dehydrogenase E2 component (dihydrolipoyl transacylase): bkdB (PPM_3007).
- Links Enzyme N6-(dihydrolipoyl)lysine + (S)-2-Methylbutanoyl-CoA and [Dihydrolipoyllysine-residue (2-methylpropanoyl)transferase] S-(2-methylbutanoyl)dihydrolipoyllysine. (S)-2-Methylbutanoyl-CoA + Enzyme N6-(dihydrolipoyl)lysine <=> CoA + [Dihydrolipoyllysine-residue (2-methylpropanoyl)transferase] S-(2-methylbutanoyl)dihydrolipoyllysine (R03174, EC 2.3.1.168). Catalysed by 2-oxoisovalerate dehydrogenase E2 component (dihydrolipoyl transacylase): bkdB.
- Links Enzyme N6-(dihydrolipoyl)lysine + 3-Methylbutanoyl-CoA and [Dihydrolipoyllysine-residue (2-methylpropanoyl)transferase] S-(3-methylbutanoyl)dihydrolipoyllysine. 3-Methylbutanoyl-CoA + Enzyme N6-(dihydrolipoyl)lysine <=> CoA + [Dihydrolipoyllysine-residue (2-methylpropanoyl)transferase] S-(3-methylbutanoyl)dihydrolipoyllysine (R04097, EC 2.3.1.168). Catalysed by 2-oxoisovalerate dehydrogenase E2 component (dihydrolipoyl transacylase): bkdB.
- 2-Oxoglutarate + Thiamin diphosphate => 3-Carboxy-1-hydroxypropyl-ThPP. 2-Oxoglutarate + Thiamin diphosphate <=> 3-Carboxy-1-hydroxypropyl-ThPP + CO2 (R00621, EC 1.2.4.2). Catalysed by 2-oxoglutarate dehydrogenase E1 component: sucA (PPM_1321).
- 3-Carboxy-1-hydroxypropyl-ThPP + Enzyme N6-(lipoyl)lysine <=> [Dihydrolipoyllysine-residue succinyltransferase] S-succinyldihydrolipoyllysine + Thiamin diphosphate (R03316, EC 1.2.4.2). Catalysed by 2-oxoglutarate dehydrogenase E1 component: sucA.
- Links Thiamin diphosphate + 3-Methyl-2-oxobutanoic acid and 2-Methyl-1-hydroxypropyl-ThPP. 3-Methyl-2-oxobutanoic acid + Thiamin diphosphate <=> 2-Methyl-1-hydroxypropyl-ThPP + CO2 (R07599, EC 1.2.4.4). Catalysed by 2-oxoisovalerate dehydrogenase E1 component subunit alpha: bckE1 (PPM_3009); 2-oxoisovalerate dehydrogenase E1 component subunit beta: dxpS (PPM_3008).
- Links 2-Methyl-1-hydroxypropyl-ThPP + Enzyme N6-(lipoyl)lysine and Thiamin diphosphate + [Dihydrolipoyllysine-residue (2-methylpropanoyl)transferase] S-(2-methylpropanoyl)dihydrolipoyllysine. 2-Methyl-1-hydroxypropyl-ThPP + Enzyme N6-(lipoyl)lysine <=> [Dihydrolipoyllysine-residue (2-methylpropanoyl)transferase] S-(2-methylpropanoyl)dihydrolipoyllysine + Thiamin diphosphate (R07600, EC 1.2.4.4). Catalysed by 2-oxoisovalerate dehydrogenase E1 component subunit alpha: bckE1; 2-oxoisovalerate dehydrogenase E1 component subunit beta: dxpS.
- Links Thiamin diphosphate + 4-Methyl-2-oxopentanoate and 3-Methyl-1-hydroxybutyl-ThPP. 4-Methyl-2-oxopentanoate + Thiamin diphosphate <=> 3-Methyl-1-hydroxybutyl-ThPP + CO2 (R07601, EC 1.2.4.4). Catalysed by 2-oxoisovalerate dehydrogenase E1 component subunit alpha: bckE1; 2-oxoisovalerate dehydrogenase E1 component subunit beta: dxpS.
- Links 3-Methyl-1-hydroxybutyl-ThPP + Enzyme N6-(lipoyl)lysine and Thiamin diphosphate + [Dihydrolipoyllysine-residue (2-methylpropanoyl)transferase] S-(3-methylbutanoyl)dihydrolipoyllysine. 3-Methyl-1-hydroxybutyl-ThPP + Enzyme N6-(lipoyl)lysine <=> [Dihydrolipoyllysine-residue (2-methylpropanoyl)transferase] S-(3-methylbutanoyl)dihydrolipoyllysine + Thiamin diphosphate (R07602, EC 1.2.4.4). Catalysed by 2-oxoisovalerate dehydrogenase E1 component subunit alpha: bckE1; 2-oxoisovalerate dehydrogenase E1 component subunit beta: dxpS.
- Links Thiamin diphosphate + (S)-3-Methyl-2-oxopentanoic acid and 2-Methyl-1-hydroxybutyl-ThPP. (S)-3-Methyl-2-oxopentanoic acid + Thiamin diphosphate <=> 2-Methyl-1-hydroxybutyl-ThPP + CO2 (R07603, EC 1.2.4.4). Catalysed by 2-oxoisovalerate dehydrogenase E1 component subunit alpha: bckE1; 2-oxoisovalerate dehydrogenase E1 component subunit beta: dxpS.
- Links 2-Methyl-1-hydroxybutyl-ThPP + Enzyme N6-(lipoyl)lysine and Thiamin diphosphate + [Dihydrolipoyllysine-residue (2-methylpropanoyl)transferase] S-(2-methylbutanoyl)dihydrolipoyllysine. 2-Methyl-1-hydroxybutyl-ThPP + Enzyme N6-(lipoyl)lysine <=> [Dihydrolipoyllysine-residue (2-methylpropanoyl)transferase] S-(2-methylbutanoyl)dihydrolipoyllysine + Thiamin diphosphate (R07604, EC 1.2.4.4). Catalysed by 2-oxoisovalerate dehydrogenase E1 component subunit alpha: bckE1; 2-oxoisovalerate dehydrogenase E1 component subunit beta: dxpS.
- [Dihydrolipoyllysine-residue succinyltransferase] S-glutaryldihydrolipoyllysine => Enzyme N6-(dihydrolipoyl)lysine + Glutaryl-CoA. Glutaryl-CoA + Enzyme N6-(dihydrolipoyl)lysine <=> CoA + [Dihydrolipoyllysine-residue succinyltransferase] S-glutaryldihydrolipoyllysine (R02571, EC 2.3.1.61). Catalysed by 2-oxoglutarate dehydrogenase E2 component (dihydrolipoamide succinyltransferase): odhB (PPM_1322).
- [Dihydrolipoyllysine-residue succinyltransferase] S-succinyldihydrolipoyllysine => Succinyl-CoA + Enzyme N6-(dihydrolipoyl)lysine. Succinyl-CoA + Enzyme N6-(dihydrolipoyl)lysine <=> CoA + [Dihydrolipoyllysine-residue succinyltransferase] S-succinyldihydrolipoyllysine (R02570, EC 2.3.1.61). Catalysed by 2-oxoglutarate dehydrogenase E2 component (dihydrolipoamide succinyltransferase): odhB.
- (R)-Lipoate => Lipoyl-AMP. ATP + (R)-Lipoate <=> Diphosphate + Lipoyl-AMP (R07770, EC 6.3.1.20). Catalysed by lipoate---protein ligase: yhfJ (PPM_1252).
- Octanoic acid => [Lipoyl-carrier protein E2]-N6-octanoyl-L-lysine. ATP + Octanoic acid + Lipoyl-carrier protein E2 <=> [Lipoyl-carrier protein E2]-N6-octanoyl-L-lysine + AMP + Diphosphate (R12429, EC 6.3.1.20). Catalysed by lipoate---protein ligase: yhfJ.
- (R)-Lipoate => Lipoylprotein. ATP + (R)-Lipoate + Glycine cleavage system H <=> Lipoylprotein + AMP + Diphosphate (R12433, EC 6.3.1.20). Catalysed by lipoate---protein ligase: yhfJ.
- Dihydrolipoate => Dihydrolipoyl-AMP. ATP + Dihydrolipoate <=> Dihydrolipoyl-AMP + Diphosphate (R12434). Catalysed by lipoate---protein ligase: yhfJ.
- (R)-Lipoate => Enzyme N6-(lipoyl)lysine. ATP + (R)-Lipoate + Lipoyl-carrier protein E2 <=> Enzyme N6-(lipoyl)lysine + AMP + Diphosphate (R12449, EC 6.3.1.20). Catalysed by lipoate---protein ligase: yhfJ.

This pathway is Lipoic acid metabolism - Paenibacillus polymyxa M1.
KEGG pathway ppo00785
Class: Metabolism > Metabolism of cofactors and vitamins

Modules complete in this genome:
- Glycine cleavage system (M00621)
- Pyruvate oxidation, pyruvate => acetyl-CoA (M00307)
- Lipoic acid biosynthesis, plants and bacteria, octanoyl-ACP => dihydrolipoyl-E2/H (M00881)
